One subsystem of Achromobacter xylosoxidans GCA_001299095.1 (cristalzucsd/Achromobacter_xylosoxidans), a genome-scale metabolic model of Achromobacter xylosoxidans: 189 reactions and 156 genes (part 1 of 2).
The model file names no subsystems; reactions are grouped by the subsystem or pathway that their identifiers have in BiGG, VMH, KEGG or MetaCyc, so a group may be only a fragment of its pathway.

1. 3,4-Dihydroxy-2-butanone-4-phosphate synthase, EC 4.1.99.12
   D-Ribulose 5-phosphate -> H+ + 3,4-dihydroxy-2-butanone 4-phosphate + Formate  (cytoplasm)
   Genes: G_CUI68052__46__1 [CUI68052.1] or G_CUI76835__46__1 [CUI76835.1]
   KEGG R07281; MetaNetX MNXR97178

2. Riboflavin synthase, EC 2.5.1.9, 2.5.1.78
   4-(1-D-Ribitylamino)-5-aminouracil + 3,4-dihydroxy-2-butanone 4-phosphate -> 6,7-Dimethyl-8-(1-D-ribityl)lumazine + Phosphate + 2 H2O  (cytoplasm)
   Genes: G_CUJ08902__46__1 [CUJ08902.1] or G_CUI68073__46__1 [CUI68073.1]
   KEGG R04457; MetaNetX MNXR97501

3. Riboflavin synthase, EC 2.5.1.9
   2 6,7-Dimethyl-8-(1-D-ribityl)lumazine -> 4-(1-D-Ribitylamino)-5-aminouracil + Riboflavin  (cytoplasm)
   Genes: G_CUJ08902__46__1 [CUJ08902.1]
   Rhea 20773, 20774; KEGG R00066; MetaNetX MNXR103430

4. Riboflavin kinase, EC 2.7.1.26
   ATP + Riboflavin -> H+ + ADP + FMN  (cytoplasm)
   Genes: G_CUI89715__46__1 [CUI89715.1]
   Rhea 14360, 14359; KEGG R00549; MetaNetX MNXR103429

5. FMN adenylyltransferase, EC 2.7.7.2
   H+ + ATP + FMN -> Diphosphate + FAD  (cytoplasm)
   Genes: G_CUI89715__46__1 [CUI89715.1]
   Rhea 17239, 17240; KEGG R00161; MetaNetX MNXR95501

6. FMN reductase, EC 1.5.1.41, 1.5.1.42, 1.5.1.36, 1.5.1.39, 1.5.1.-
   H+ + FMN + NADH -> NAD+ + Reduced FMN  (cytoplasm)
   Genes: G_CUJ36074__46__1 [CUJ36074.1] or G_CUJ39136__46__1 [CUJ39136.1]
   Rhea 21620, 21622; KEGG R05705; MetaNetX MNXR99607

7. FMN reductase, EC 1.5.1.38, 1.5.1.39, 1.5.1.-
   H+ + FMN + NADPH -> NADP+ + Reduced FMN  (cytoplasm)
   Genes: G_CUJ39136__46__1 [CUJ39136.1]
   Rhea 21625, 50759; KEGG R05706; MetaNetX MNXR99597

8. Flavin reductase, EC 1.5.1.41, 1.5.1.30
   H+ + Riboflavin + NADPH -> NADP+ + Reduced riboflavin  (cytoplasm)
   Genes: G_CUJ36074__46__1 [CUJ36074.1] or G_CUI70567__46__1 [CUI70567.1]
   Rhea 19378, 19379; KEGG R05707; MetaNetX MNXR99601

9. Flavin reductase (NAD), EC 1.5.1.41, 1.5.1.36
   H+ + Riboflavin + NADH -> NAD+ + Reduced riboflavin  (cytoplasm)
   Genes: G_CUJ36074__46__1 [CUJ36074.1]
   Rhea 31458, 31457; KEGG R09750; MetaNetX MNXR99602

10. Glutathione oxidoreductase, EC 1.8.1.7
   H+ + NADPH + Oxidized glutathione <-> 2 Reduced glutathione + NADP+  (cytoplasm)
   Genes: G_CUJ19966__46__1 [CUJ19966.1]
   Rhea 11740, 11743; KEGG R00115; MetaNetX MNXR100098

11. Formaldehyde glutathione ligase (spontaneous), EC 4.4.1.22
   Reduced glutathione + Formaldehyde <-> Hydroxymethylglutathione  (cytoplasm)
   Genes: none (spontaneous)
   Rhea 22488, 22490; KEGG R06982; MetaNetX MNXR99239

12. Formaldehyde dehydrogenase, EC 1.1.1.284
   NAD+ + Hydroxymethylglutathione <-> H+ + S-Formylglutathione + NADH  (cytoplasm)
   Genes: G_CUJ02932__46__1 [CUJ02932.1]
   Rhea 19985, 19987; KEGG R06983; MetaNetX MNXR99237

13. S-Formylglutathione hydralase, EC 3.1.2.12
   H2O + S-Formylglutathione -> H+ + Reduced glutathione + Formate  (cytoplasm)
   Genes: G_CUJ03959__46__1 [CUJ03959.1] or G_CUJ03959__46__1 [CUJ03959.1]
   Rhea 14963, 14964; KEGG R00527; MetaNetX MNXR104357

14. NAD diphosphatase, EC 3.6.1.22, 3.6.1.9
   NAD+ + H2O -> 2 H+ + NMN + AMP  (cytoplasm)
   Genes: G_CUI40180__46__1 [CUI40180.1]
   Rhea 11802, 11800; KEGG R00103; MetaNetX MNXR101861

15. Nicotinamide-nucleotide amidase, EC 3.5.1.42
   H2O + NMN -> Ammonium + Nicotinate D-ribonucleotide  (cytoplasm)
   Genes: G_CUJ28576__46__1 [CUJ28576.1] or G_CUI68153__46__1 [CUI68153.1]
   Rhea 12402, 12400; KEGG R02322; MetaNetX MNXR101969

16. Hydroxymethylpyrimidine kinase (ATP), EC 2.7.1.49
   ATP + 4-Amino-5-hydroxymethyl-2-methylpyrimidine -> H+ + 4-Amino-2-methyl-5-phosphomethylpyrimidine + ADP  (cytoplasm)
   Genes: G_CUJ39622__46__1 [CUJ39622.1] or G_CUJ44526__46__1 [CUJ44526.1]
   MetaNetX MNXR143164

17. Phosphomethylpyrimidine kinase, EC 2.7.4.7
   4-Amino-2-methyl-5-phosphomethylpyrimidine + ATP -> ADP + 2-Methyl-4-amino-5-hydroxymethylpyrimidine diphosphate  (cytoplasm)
   Genes: G_CUJ39622__46__1 [CUJ39622.1] or G_CUJ44526__46__1 [CUJ44526.1]
   MetaNetX MNXR143305

18. Thiamine-phosphate diphosphorylase, EC 2.5.1.3
   H+ + 2-Methyl-4-amino-5-hydroxymethylpyrimidine diphosphate + 4-Methyl-5-(2-phosphoethyl)-thiazole -> Diphosphate + Thiamin monophosphate  (cytoplasm)
   Genes: G_CUJ44516__46__1 [CUJ44516.1]
   Rhea 22328, 22329; KEGG R03223; MetaNetX MNXR104908

19. Thiamine-phosphate kinase, EC 2.7.4.16
   ATP + Thiamin monophosphate -> Thiamine diphosphate + ADP  (cytoplasm)
   Genes: G_CUI68110__46__1 [CUI68110.1]
   Rhea 15913, 15916; KEGG R00617; MetaNetX MNXR104907

20. 2-Methyl-4-amino-5-hydroxymethylpyrimidine diphosphatase
   H2O + 2-Methyl-4-amino-5-hydroxymethylpyrimidine diphosphate -> H+ + 4-Amino-2-methyl-5-phosphomethylpyrimidine + Phosphate  (cytoplasm)
   Genes: G_CUJ10859__46__1 [CUJ10859.1]
   MetaNetX MNXR142616

21. NAD kinase, EC 2.7.1.23
   NAD+ + ATP -> H+ + ADP + NADP+  (cytoplasm)
   Genes: G_CUI36691__46__1 [CUI36691.1]
   Rhea 18631, 18632; KEGG R00104; MetaNetX MNXR101882

22. Isochorismate synthase, EC 5.4.4.2
   Chorismate -> Isochorismate  (cytoplasm)
   Genes: G_CUI32716__46__1 [CUI32716.1]
   Rhea 18986, 18985; KEGG R01717; MetaNetX MNXR100784

23. Isochorismatase, EC 3.3.2.1
   Isochorismate + H2O -> Pyruvate + 2,3-Dihydro-2,3-dihydroxybenzoate  (cytoplasm)
   Genes: G_CUJ44462__46__1 [CUJ44462.1] or G_CUI33399__46__1 [CUI33399.1] or G_CUI91817__46__1 [CUI91817.1]
   Rhea 11112, 11115; KEGG R03037; MetaNetX MNXR100785

24. 1-deoxy-D-xylulose 5-phosphate synthase, EC 2.2.1.7
   H+ + Glyceraldehyde 3-phosphate + Pyruvate -> 1-deoxy-D-xylulose 5-phosphate + CO2  (cytoplasm)
   Genes: G_CUI46018__46__1 [CUI46018.1]
   Rhea 12605, 12607; KEGG R05636; MetaNetX MNXR97831

25. 1-deoxy-D-xylulose reductoisomerase, EC 1.1.1.267
   H+ + 1-deoxy-D-xylulose 5-phosphate + NADPH -> 2-C-methyl-D-erythritol 4-phosphate + NADP+  (cytoplasm)
   Genes: G_CUI95762__46__1 [CUI95762.1]
   Rhea 13720, 13717; KEGG R05688; MetaNetX MNXR97830

26. 2-C-methyl-D-erythritol 4-phosphate cytidylyltransferase, EC 2.7.7.60
   H+ + CTP + 2-C-methyl-D-erythritol 4-phosphate -> 4-(cytidine 5'-diphospho)-2-C-methyl-D-erythritol + Diphosphate  (cytoplasm)
   Genes: G_CUI39947__46__1 [CUI39947.1]
   Rhea 13430, 13429; KEGG R05633; MetaNetX MNXR96807

27. 4-(cytidine 5'-diphospho)-2-C-methyl-D-erythritol kinase, EC 2.7.1.148
   4-(cytidine 5'-diphospho)-2-C-methyl-D-erythritol + ATP -> H+ + 2-phospho-4-(cytidine 5'-diphospho)-2-C-methyl-D-erythritol + ADP  (cytoplasm)
   Genes: G_CUI67477__46__1 [CUI67477.1]
   Rhea 18437, 18440; KEGG R05634; MetaNetX MNXR96558

28. 2-C-methyl-D-erythritol 2,4-cyclodiphosphate synthase, EC 4.6.1.12
   2-phospho-4-(cytidine 5'-diphospho)-2-C-methyl-D-erythritol -> 2-C-methyl-D-erythritol 2,4-cyclodiphosphate + CMP  (cytoplasm)
   Genes: G_CUI39972__46__1 [CUI39972.1]
   Rhea 23864, 23867; KEGG R05637; MetaNetX MNXR101424

29. 2C-methyl-D-erythritol 2,4 cyclodiphosphate dehydratase
   2 Flavodoxin reduced + H+ + 2-C-methyl-D-erythritol 2,4-cyclodiphosphate -> H2O + 2 Flavodoxin semi oxidized + 1-hydroxy-2-methyl-2-(E)-butenyl 4-diphosphate  (cytoplasm)
   Genes: G_CUJ36379__46__1 [CUJ36379.1]
   MetaNetX MNXR101450

30. 1-hydroxy-2-methyl-2-(E)-butenyl 4-diphosphate reductase (dmpp), EC 1.17.1.2
   H+ + 1-hydroxy-2-methyl-2-(E)-butenyl 4-diphosphate + NADH -> NAD+ + H2O + Dimethylallyl diphosphate  (cytoplasm)
   Genes: G_CUI45243__46__1 [CUI45243.1]
   MetaNetX MNXR97524

31. Dimethylallyltranstransferase, EC 2.5.1.1
   Isopentenyl diphosphate + Dimethylallyl diphosphate -> Geranyl diphosphate + Diphosphate  (cytoplasm)
   Genes: G_CUI45994__46__1 [CUI45994.1] or G_CUI83963__46__1 [CUI83963.1]
   Rhea 22410, 22409; KEGG R01658; MetaNetX MNXR97512

32. Geranyltranstransferase, EC 2.5.1.10
   Geranyl diphosphate + Isopentenyl diphosphate -> Diphosphate + Farnesyl diphosphate  (cytoplasm)
   Genes: G_CUI45994__46__1 [CUI45994.1]
   Rhea 19361, 19364; KEGG R02003; MetaNetX MNXR99634

33. Undecaprenyl diphosphate synthase, EC 2.5.1.31
   Farnesyl diphosphate + 8 Isopentenyl diphosphate -> 8 Diphosphate + Undecaprenyl diphosphate  (cytoplasm)
   Genes: G_CUI95730__46__1 [CUI95730.1]
   MetaNetX MNXR105043

34. Heme O synthase, EC 2.5.1.-
   Farnesyl diphosphate + H2O + Protoheme -> Diphosphate + Heme O  (cytoplasm)
   Genes: G_CUJ03727__46__1 [CUJ03727.1]
   Rhea 28073, 28070; KEGG R07411; MetaNetX MNXR100596

35. Octaprenyl pyrophosphate synthase, EC 2.5.1.90
   Farnesyl diphosphate + 5 Isopentenyl diphosphate -> All-trans-Octaprenyl diphosphate + 5 Diphosphate  (cytoplasm)
   Genes: G_CUI83963__46__1 [CUI83963.1]
   Rhea 27801, 27799; KEGG R09248; MetaNetX MNXR102153

36. Hydroxybenzoate octaprenyltransferase, EC 2.5.1.39
   4-Hydroxybenzoate + All-trans-Octaprenyl diphosphate -> Diphosphate + 3-Octaprenyl-4-hydroxybenzoate  (cytoplasm)
   Genes: G_CUI79657__46__1 [CUI79657.1]
   Rhea 27783, 27785; KEGG R05615; MetaNetX MNXR100566

37. Octaprenyl-hydroxybenzoate decarboxylase, EC 4.1.1.98
   H+ + 3-Octaprenyl-4-hydroxybenzoate -> 2-Octaprenylphenol + CO2  (cytoplasm)
   Genes: G_CUJ27299__46__1 [CUJ27299.1]
   Rhea 27778, 27780; KEGG R04986; MetaNetX MNXR102201

38. 2-Octaprenylphenol hydroxylase (anaerobic)
   NAD+ + 2 ATP + 2-Octaprenylphenol + 3 H2O -> 3 H+ + 2 ADP + 2 Phosphate + 2-Octaprenyl-6-hydroxyphenol + NADH  (cytoplasm)
   MetaNetX MNXR102204

39. 2-octaprenyl-6-hydroxyphenol methylase, EC 2.1.1.222
   S-Adenosyl-L-methionine + 2-Octaprenyl-6-hydroxyphenol -> H+ + S-Adenosyl-L-homocysteine + 2-Octaprenyl-6-methoxyphenol  (cytoplasm)
   Genes: G_CUI44071__46__1 [CUI44071.1]
   Rhea 27772, 27773; KEGG R04988; MetaNetX MNXR102170

40. 2-octaprenyl-6-methoxyphenol hydroxylase (NADPH)
   H+ + O2 + 2-Octaprenyl-6-methoxyphenol + NADPH -> NADP+ + H2O + 2-Octaprenyl-6-methoxy-1,4-benzoquinol  (cytoplasm)
   Genes: G_CUI33904__46__1 [CUI33904.1]

41. 2-Octaprenyl-6-methoxy-benzoquinol methylase, EC 2.1.1.201
   S-Adenosyl-L-methionine + 2-Octaprenyl-6-methoxy-1,4-benzoquinol -> H+ + S-Adenosyl-L-homocysteine + 2-Octaprenyl-3-methyl-6-methoxy- 1,4-benzoquinol  (cytoplasm)
   Genes: G_CUJ39505__46__1 [CUJ39505.1]
   Rhea 27774, 27777; MetaNetX MNXR115030

42. 2-Octaprenyl-3-methyl-6-methoxy-1,4-benzoquinol hydroxylase (NADPHl)
   H+ + O2 + NADPH + 2-Octaprenyl-3-methyl-6-methoxy- 1,4-benzoquinol -> NADP+ + 2-Octaprenyl-3-methyl-5-hydroxy-6-methoxy-1,4-benzoquinol + H2O  (cytoplasm)
   Genes: G_CUJ38488__46__1 [CUJ38488.1]

43. 3-Dimethylubiquinonol 3-methyltransferase, EC 2.1.1.64
   S-Adenosyl-L-methionine + 2-Octaprenyl-3-methyl-5-hydroxy-6-methoxy-1,4-benzoquinol -> H+ + Ubiquinol-8 + S-Adenosyl-L-homocysteine  (cytoplasm)
   Genes: G_CUI44071__46__1 [CUI44071.1]
   Rhea 28682, 28680; MetaNetX MNXR97527

44. 2-Octaprenylphenol hydroxylase (NADPH)
   H+ + O2 + 2-Octaprenylphenol + NADPH -> NADP+ + H2O + 2-Octaprenyl-6-hydroxyphenol  (cytoplasm)
   Genes: G_CUJ38488__46__1 [CUJ38488.1]

45. 1-hydroxy-2-methyl-2-(E)-butenyl 4-diphosphate reductase (ipdp), EC 1.17.1.2
   H+ + 1-hydroxy-2-methyl-2-(E)-butenyl 4-diphosphate + NADH -> NAD+ + H2O + Isopentenyl diphosphate  (cytoplasm)
   Genes: G_CUI45243__46__1 [CUI45243.1]
   MetaNetX MNXR100874

46. Thiazole phosphate synthesis
   IscS with bound sulfur + H+ + 1-deoxy-D-xylulose 5-phosphate + ATP + Dehydroglycine + NADPH -> Diphosphate + NADP+ + 2 H2O + 4-Methyl-5-(2-phosphoethyl)-thiazole + AMP + IscS sulfur acceptor protein + CO2  (cytoplasm)
   Genes: G_CUI88706__46__1 [CUI88706.1] and G_CUI83763__46__1 [CUI83763.1]
   MetaNetX MNXR104861

47. ISC Cysteine desulfuration
   L-Cysteine + IscS sulfur acceptor protein -> IscS with bound sulfur + L-Alanine  (cytoplasm)
   Genes: G_CUI88706__46__1 [CUI88706.1]
   MetaNetX MNXR100790

48. Alanine transaminase
   Pyridoxal 5'-phosphate + L-Alanine -> Pyridoxamine 5'-phosphate + Pyruvate  (cytoplasm)
   Genes: G_CUI77449__46__1 [CUI77449.1] or G_CUI41840__46__1 [CUI41840.1] or G_CUI27185__46__1 [CUI27185.1]
   Rhea 30025, 30026; MetaNetX MNXR95699

49. Hypothetical enyme, EC 3.1.3.74
   Pyridoxamine 5'-phosphate + H2O -> Pyridoxamine + Phosphate  (cytoplasm)
   Genes: G_CUI82529__46__1 [CUI82529.1]
   Rhea 25135, 25138; KEGG R02494; MetaNetX MNXR100763

50. Pyridoxamine kinase, EC 2.7.1.35
   Pyridoxamine + ATP -> H+ + ADP + Pyridoxamine 5'-phosphate  (cytoplasm)
   Genes: G_CUI93817__46__1 [CUI93817.1]
   Rhea 25104, 25106; KEGG R02493; MetaNetX MNXR103357

51. Pyridoxamine 5'-phosphate oxidase, EC 1.4.3.5
   O2 + Pyridoxamine 5'-phosphate + H2O -> Pyridoxal 5'-phosphate + Ammonium + Hydrogen peroxide  (cytoplasm)
   Genes: G_CUI32309__46__1 [CUI32309.1]
   Rhea 15818, 15819; KEGG R00277; MetaNetX MNXR103355

52. D-alanine transaminase
   Pyridoxal 5'-phosphate + D-Alanine -> Pyridoxamine 5'-phosphate + Pyruvate  (cytoplasm)
   Genes: G_CUI27185__46__1 [CUI27185.1] or G_CUI77449__46__1 [CUI77449.1] or G_CUI41840__46__1 [CUI41840.1]
   Rhea 28565, 28562; KEGG R01147; MetaNetX MNXR95697

53. Pyridoxal 5-phosphate phosphatase, EC 3.1.3.74
   Pyridoxal 5'-phosphate + H2O -> Phosphate + Pyridoxal  (cytoplasm)
   Genes: G_CUI82529__46__1 [CUI82529.1]
   Rhea 20536, 20535; KEGG R00173; MetaNetX MNXR103368

54. Pyridoxal kinase, EC 2.7.1.35
   ATP + Pyridoxal -> Pyridoxal 5'-phosphate + H+ + ADP  (cytoplasm)
   Genes: G_CUI93817__46__1 [CUI93817.1]
   Rhea 10225, 10227; KEGG R00174; MetaNetX MNXR103361

55. 8-amino-7-oxononanoate synthase, EC 2.3.1.47
   Pimeloyl-[acyl-carrier protein] + L-Alanine -> 8-Amino-7-oxononanoate + CO2 + Acyl carrier protein  (cytoplasm)
   Genes: G_CUJ33624__46__1 [CUJ33624.1]
   KEGG R10124; MetaNetX MNXR95855

56. Adenosylmethionine-8-amino-7-oxononanoate transaminase, EC 2.6.1.62
   S-Adenosyl-L-methionine + 8-Amino-7-oxononanoate <-> 7,8-Diaminononanoate + S-Adenosyl-4-methylthio-2-oxobutanoate  (cytoplasm)
   Genes: G_CUJ33605__46__1 [CUJ33605.1]
   Rhea 16863, 16861; KEGG R03231; MetaNetX MNXR95806

57. Dethiobiotin synthase, EC 6.3.3.3
   ATP + 7,8-Diaminononanoate + CO2 -> 3 H+ + ADP + Phosphate + Dethiobiotin  (cytoplasm)
   Genes: G_CUJ33680__46__1 [CUJ33680.1]
   Rhea 15807, 15808; KEGG R03182; MetaNetX MNXR97180

58. Biotin synthase
   S-Adenosyl-L-methionine + [2Fe-2S] iron-sulfur cluster + Dethiobiotin -> H+ + L-Methionine + 5'-Deoxyadenosine + [2Fe-1S] desulfurated iron-sulfur cluster + Biotin  (cytoplasm)
   Genes: G_CUJ25450__46__1 [CUJ25450.1]
   MetaNetX MNXR96344

59. SUF [2Fe-2S] regeneration
   SufSE with bound sulfur + ATP + H2O + [2Fe-1S] desulfurated iron-sulfur cluster + SufBCD scaffold complex -> 5 H+ + SufBCD with bound [2Fe-2S] cluster + ADP + Phosphate + SufSE sulfur acceptor complex  (cytoplasm)
   Genes: G_CUJ26757__46__1 [CUJ26757.1]
   MetaNetX MNXR104149

60. SUF [2Fe-2S] Transfer
   4 H+ + SufBCD with bound [2Fe-2S] cluster -> SufBCD scaffold complex + [2Fe-2S] iron-sulfur cluster  (cytoplasm)
   Genes: G_CUI88673__46__1 [CUI88673.1]
   MetaNetX MNXR104152

61. SUF Cysteine desulfuration
   L-Cysteine + SufSE sulfur acceptor complex -> SufSE with bound sulfur + L-Alanine  (cytoplasm)
   Genes: G_CUI46348__46__1 [CUI46348.1]
   MetaNetX MNXR104298

62. ISC [2Fe-2S] regeneration
   IscS with bound sulfur + [2Fe-1S] desulfurated iron-sulfur cluster + IscU scaffold protein -> IscU with bound [2Fe-2S] cluster + 4 H+ + IscS sulfur acceptor protein  (cytoplasm)
   Genes: G_CUI88706__46__1 [CUI88706.1] and G_CUI88687__46__1 [CUI88687.1]
   MetaNetX MNXR100766

63. ISC [2Fe-2S] Synthesis II
   IscU with bound [2Fe-2S] cluster + 2 IscS with bound sulfur + FADH2 + 2 Fe2+ -> 6 H+ + IscU with two bound [2Fe-2S] clusters + 2 IscS sulfur acceptor protein + FAD  (cytoplasm)
   Genes: G_CUI88706__46__1 [CUI88706.1] and G_CUI88687__46__1 [CUI88687.1]
   MetaNetX MNXR100768

64. ISC [4Fe-4S] Reduction
   2 H+ + FADH2 + IscU with two bound [2Fe-2S] clusters -> IscU with bound [4Fe-4S] cluster + FAD  (cytoplasm)
   Genes: G_CUI88687__46__1 [CUI88687.1]
   MetaNetX MNXR100770

65. ISC [4Fe-4S] Transfer
   4 H+ + IscU with bound [4Fe-4S] cluster -> IscU scaffold protein + [4Fe-4S] iron-sulfur cluster  (cytoplasm)
   Genes: G_CUI88673__46__1 [CUI88673.1] and G_CUI88687__46__1 [CUI88687.1]
   MetaNetX MNXR100771

66. Lipoate synthase
   Octanoate (protein bound) + H+ + NAD+ + 2 S-Adenosyl-L-methionine + [4Fe-4S] iron-sulfur cluster -> 2 L-Methionine + 2 5'-Deoxyadenosine + 2 Fe2+ + Lipoate (protein bound) + [2Fe-2S] iron-sulfur cluster + NADH  (cytoplasm)
   Genes: G_CUI80232__46__1 [CUI80232.1]
   MetaNetX MNXR101090

67. 5'-deoxyadenosine nuclosidase
   5'-Deoxyadenosine + H2O -> 5'-deoxyribose + Adenine  (cytoplasm)
   Rhea 29862, 29860; MetaNetX MNXR95069

68. Ferrochelatase, EC 4.99.1.1
   Protoporphyrin + Fe2+ -> 2 H+ + Protoheme  (cytoplasm)
   Genes: G_CUI36725__46__1 [CUI36725.1]
   Rhea 22585, 22586; KEGG R00310; MetaNetX MNXR99471

69. Iron-sulfur cluster repair
   Fe2+ + [3Fe-4S] damaged iron-sulfur cluster -> [4Fe-4S] iron-sulfur cluster  (cytoplasm)
   MetaNetX MNXR99587

70. Iron-sulfur cluster damage (peroxide, spontaneous)
   2 H+ + Hydrogen peroxide + 2 [4Fe-4S] iron-sulfur cluster -> 2 Iron (Fe3+) + 2 H2O + 2 [3Fe-4S] damaged iron-sulfur cluster  (cytoplasm)
   Genes: none (spontaneous)
   MetaNetX MNXR99585

71. Fe(III) reduction
   FADH2 + 2 Iron (Fe3+) -> 2 H+ + 2 Fe2+ + FAD  (cytoplasm)
   Genes: G_CUJ36074__46__1 [CUJ36074.1]
   Rhea 30155, 30157; MetaNetX MNXR99524

72. Sirohydrochlorin ferrochelatase, EC 4.99.1.4
   Fe2+ + Sirohydrochlorin -> 3 H+ + Siroheme  (cytoplasm)
   Genes: G_CUJ27442__46__1 [CUJ27442.1]
   Rhea 24360, 24361; KEGG R02864; MetaNetX MNXR104375

73. ISC [2Fe-2S] Synthesis
   2 IscS with bound sulfur + FADH2 + 2 Fe2+ + IscU scaffold protein -> IscU with bound [2Fe-2S] cluster + 6 H+ + 2 IscS sulfur acceptor protein + FAD  (cytoplasm)
   Genes: G_CUI88706__46__1 [CUI88706.1] and G_CUI88687__46__1 [CUI88687.1]
   MetaNetX MNXR100767

74. ISC [2Fe-2S] Transfer
   IscU with bound [2Fe-2S] cluster + 4 H+ -> [2Fe-2S] iron-sulfur cluster + IscU scaffold protein  (cytoplasm)
   Genes: G_CUI88673__46__1 [CUI88673.1] and G_CUI88687__46__1 [CUI88687.1]
   MetaNetX MNXR100769

75. Iron-sulfur cluster damage (nitrous oxide, spontaneous)
   2 H+ + 2 Nitric oxide + 2 [4Fe-4S] iron-sulfur cluster -> Nitrous oxide + 2 Iron (Fe3+) + H2O + 2 [3Fe-4S] damaged iron-sulfur cluster  (cytoplasm)
   Genes: none (spontaneous)
   MetaNetX MNXR99586

76. MoaD sulfuration (nadh, assumed)
   IscS with bound sulfur + MoaD Protein with bound AMP + NADH -> NAD+ + MoaD Protein with thiocarboxylate + AMP + IscS sulfur acceptor protein  (cytoplasm)
   Genes: G_CUJ25579__46__1 [CUJ25579.1] and G_CUI88706__46__1 [CUI88706.1]
   MetaNetX MNXR101682

77. Molybdopterin synthase
   Cyclic pyranopterin monophosphate + Copper + 2 MoaD Protein with thiocarboxylate -> 5 H+ + Molybdopterin + 2 MoaD Protein with carboxylate  (cytoplasm)
   Genes: G_CUI32601__46__1 [CUI32601.1]
   MetaNetX MNXR143253

78. Molybdopterin synthase sulfurylase
   H+ + ATP + MoaD Protein with carboxylate -> MoaD Protein with bound AMP + Diphosphate  (cytoplasm)
   Genes: G_CUI83763__46__1 [CUI83763.1]
   MetaNetX MNXR101736

79. Molybdopterin adenylyltransferase, EC 2.7.7.75
   H+ + Molybdopterin + ATP -> Adenylated molybdopterin + Diphosphate  (cytoplasm)
   Genes: G_CUI72860__46__1 [CUI72860.1]
   Rhea 31333, 31334; KEGG R09726; MetaNetX MNXR101730

80. Molybdenum cofactor synthase
   2 H+ + Adenylated molybdopterin + Molybdate -> Copper + H2O + AMP + Molybdenum cofactor  (cytoplasm)
   Genes: G_CUJ25624__46__1 [CUJ25624.1]
   MetaNetX MNXR138626

81. Bis-molybdenum cofactor synthase
   Adenylated molybdopterin + Molybdenum cofactor -> Bis-molybdenum cofactor + Copper + AMP  (cytoplasm)
   Genes: G_CUJ25624__46__1 [CUJ25624.1]
   MetaNetX MNXR138144

82. Bis-molybdopterin guanine dinucleotide synthase (single GDP)
   H+ + Bis-molybdenum cofactor + GTP -> Bis-molybdopterin mono-guanine dinucleotide + Diphosphate  (cytoplasm)
   Genes: (G_CUI59263__46__1 [CUI59263.1] and G_CUJ25639__46__1 [CUJ25639.1]) or G_CUJ25639__46__1 [CUJ25639.1]
   MetaNetX MNXR96315

83. Bis-molybdopterin guanine dinucleotide synthase
   H+ + Bis-molybdopterin mono-guanine dinucleotide + GTP -> Bis-molybdopterin guanine dinucleotide + Diphosphate  (cytoplasm)
   Genes: (G_CUI59263__46__1 [CUI59263.1] and G_CUJ25639__46__1 [CUJ25639.1]) or G_CUJ25639__46__1 [CUJ25639.1]
   MetaNetX MNXR96316

84. Molybdopterin guanine dinucleotide synthase
   H+ + GTP + Molybdenum cofactor -> Molybdopterin guanine dinucleotide + Diphosphate  (cytoplasm)
   Genes: (G_CUI59263__46__1 [CUI59263.1] and G_CUJ25639__46__1 [CUJ25639.1]) or G_CUJ25639__46__1 [CUJ25639.1]
   MetaNetX MNXR138629

85. Molybdopterin cytidine dinucleotide synthase
   H+ + CTP + Molybdenum cofactor -> Diphosphate + Molybdopterin cytosine dinucleotide  (cytoplasm)
   MetaNetX MNXR138625

86. Tungsten pterin cofactor synthase
   2 H+ + Adenylated molybdopterin + Tungstate -> Tungsten binding cofactor + Copper + H2O + AMP  (cytoplasm)
   Genes: G_CUJ25624__46__1 [CUJ25624.1]
   MetaNetX MNXR138920

87. Tungsten bispterin cofactor synthase
   Tungsten binding cofactor + Adenylated molybdopterin -> Tungsten bispterin cofactor + Copper + AMP  (cytoplasm)
   Genes: G_CUJ25624__46__1 [CUJ25624.1]
   MetaNetX MNXR138151

88. Tungsten bispterin guanine dinucleotide synthase (single GDP)
   H+ + Tungsten bispterin cofactor + GTP -> Diphosphate + Tungsten bispterin cofactor mono-guanine dinucleotide  (cytoplasm)
   Genes: (G_CUI59263__46__1 [CUI59263.1] and G_CUJ25639__46__1 [CUJ25639.1]) or G_CUJ25639__46__1 [CUJ25639.1]
   MetaNetX MNXR96356

89. Tungsten bispterin guanine dinucleotide synthase
   H+ + Tungsten bispterin cofactor mono-guanine dinucleotide + GTP -> Tungsten bispterin cofactor guanine dinucleotide + Diphosphate  (cytoplasm)
   Genes: (G_CUI59263__46__1 [CUI59263.1] and G_CUJ25639__46__1 [CUJ25639.1]) or G_CUJ25639__46__1 [CUJ25639.1]
   MetaNetX MNXR96357

90. Pyridoxine 5'-phosphate synthase
   NAD+ + O-Phospho-4-hydroxy-L-threonine + 1-deoxy-D-xylulose 5-phosphate -> H+ + Phosphate + Pyridoxine 5'-phosphate + 2 H2O + NADH + CO2  (cytoplasm)
   Genes: G_CUI46200__46__1 [CUI46200.1] and G_CUJ33894__46__1 [CUJ33894.1]
   MetaNetX MNXR102439

91. Pyridoxine 5-phosphate phosphatase, EC 3.1.3.74
   Pyridoxine 5'-phosphate + H2O -> Pyridoxine + Phosphate  (cytoplasm)
   Genes: G_CUI82529__46__1 [CUI82529.1]
   Rhea 25114, 25113; KEGG R01911; MetaNetX MNXR102440

92. Pyridoxine kinase, EC 2.7.1.35
   Pyridoxine + ATP -> H+ + ADP + Pyridoxine 5'-phosphate  (cytoplasm)
   Genes: G_CUI93817__46__1 [CUI93817.1]
   Rhea 25111, 25110; KEGG R01909; MetaNetX MNXR103362

93. Pyridoxine 5'-phosphate oxidase (anaerboic
   NAD+ + Pyridoxine 5'-phosphate -> Pyridoxal 5'-phosphate + H+ + NADH  (cytoplasm)
   MetaNetX MNXR102437

94. Pyridoxine 5'-phosphate oxidase, EC 1.4.3.5
   O2 + Pyridoxine 5'-phosphate -> Pyridoxal 5'-phosphate + Hydrogen peroxide  (cytoplasm)
   Genes: G_CUI32309__46__1 [CUI32309.1]
   Rhea 15151, 15149; KEGG R00278; MetaNetX MNXR102438

95. GTP cyclohydrolase II (25drapp), EC 3.5.4.25
   3 H2O + GTP -> 2 H+ + Diphosphate + Formate + 2,5-Diamino-6-(ribosylamino)-4-(3H)-pyrimidinone 5'-phosphate  (cytoplasm)
   Genes: G_CUI68052__46__1 [CUI68052.1]
   Rhea 23707, 23705; KEGG R00425; MetaNetX MNXR100455

Subsystem: Cofactor and Prosthetic Group Biosynthesis